Pathway: Citrate cycle (TCA cycle) - Streptococcus pyogenes M1 476 (serotype M1)
KEGG pathway spym00020
Organism: Streptococcus pyogenes M1 476 (serotype M1) (Prokaryotes > Bacteria > Bacilli > Streptococcus)
Projected from a reference pathway through KEGG orthologs, so not all of it need apply to this organism.
Only part of this genome's gene assignments is listed here.
Class: Metabolism > Carbohydrate metabolism

## Pyruvate oxidation, pyruvate => acetyl-CoA (module M00307, complete in this genome)
Step 1: Pyruvate + Thiamin diphosphate => 2-(alpha-Hydroxyethyl)thiamine diphosphate. Pyruvate + Thiamin diphosphate <=> 2-(alpha-Hydroxyethyl)thiamine diphosphate + CO2 (R00014, EC 1.2.4.1). Catalysed by pyruvate dehydrogenase E1 component subunit alpha: acoA (M1GAS476_0814); pyruvate dehydrogenase E1 component subunit beta: acoB (M1GAS476_0815).
Step 2: 2-(alpha-Hydroxyethyl)thiamine diphosphate + Enzyme N6-(lipoyl)lysine <=> [Dihydrolipoyllysine-residue acetyltransferase] S-acetyldihydrolipoyllysine + Thiamin diphosphate (R03270, EC 1.2.4.1). Catalysed by pyruvate dehydrogenase E1 component subunit alpha: acoA; pyruvate dehydrogenase E1 component subunit beta: acoB.
Step 3: [Dihydrolipoyllysine-residue acetyltransferase] S-acetyldihydrolipoyllysine <=> Acetyl-CoA + Enzyme N6-(dihydrolipoyl)lysine. Acetyl-CoA + Enzyme N6-(dihydrolipoyl)lysine <=> CoA + [Dihydrolipoyllysine-residue acetyltransferase] S-acetyldihydrolipoyllysine (R02569, EC 2.3.1.12). Catalysed by pyruvate dehydrogenase E2 component (dihydrolipoyllysine-residue acetyltransferase): acoC (M1GAS476_0817).
- Alternative to steps 1-3: Pyruvate => Acetyl-CoA. Pyruvate + CoA + NAD+ <=> Acetyl-CoA + CO2 + NADH + H+ (R00209, EC 1.2.1.104). Catalysed by pyruvate dehydrogenase E1 component subunit alpha: acoA; pyruvate dehydrogenase E1 component subunit beta: acoB; dihydrolipoyl dehydrogenase: acoL (M1GAS476_0818); pyruvate dehydrogenase E2 component (dihydrolipoyllysine-residue acetyltransferase): acoC.
Step 4: Enzyme N6-(dihydrolipoyl)lysine <=> Enzyme N6-(lipoyl)lysine. Enzyme N6-(dihydrolipoyl)lysine + NAD+ <=> Enzyme N6-(lipoyl)lysine + NADH + H+ (R07618, EC 1.8.1.4). Catalysed by dihydrolipoyl dehydrogenase: acoL.

## Modules complete in this genome
- Pyruvate oxidation, pyruvate => acetyl-CoA (M00307)
